A KEGG organism pathway
Organism: Sphingomonas morindae (Prokaryotes > Bacteria > Alphaproteobacteria > Sphingomonas)
Derived from the reference map by orthology, which does not show that the pathway is active here.
Only part of this genome's gene assignments is listed here. (part 1 of 2)

Reaction sequence 1
(1) beta-D-Glucose 6-phosphate <=> D-Glucono-1,5-lactone 6-phosphate. beta-D-Glucose 6-phosphate + NADP+ <=> D-Glucono-1,5-lactone 6-phosphate + NADPH + H+ (R02736, EC 1.1.1.363, 1.1.1.49). Catalysed by glucose-6-phosphate 1-dehydrogenase: zwf (LHA26_04910), zwf (LHA26_08105), zwf (LHA26_10175), zwf (LHA26_14125). Alternatively: beta-D-Glucose 6-phosphate + NAD+ <=> D-Glucono-1,5-lactone 6-phosphate + NADH + H+ (R10907, EC 1.1.1.363). Catalysed by glucose-6-phosphate 1-dehydrogenase: zwf.
(2) D-Glucono-1,5-lactone 6-phosphate <=> 6-Phospho-D-gluconate. D-Glucono-1,5-lactone 6-phosphate + H2O <=> 6-Phospho-D-gluconate (R02035, EC 3.1.1.31). Catalysed by 6-phosphogluconolactonase: pgl (LHA26_08100).
(3) 6-Phospho-D-gluconate <=> D-Ribulose 5-phosphate. 6-Phospho-D-gluconate + NADP+ <=> D-Ribulose 5-phosphate + CO2 + NADPH + H+ (R01528, EC 1.1.1.44). Catalysed by 6-phosphogluconate dehydrogenase: gnd (LHA26_14130). Alternatively: 6-Phospho-D-gluconate + NAD+ <=> D-Ribulose 5-phosphate + CO2 + NADH + H+ (R10221, EC 1.1.1.343). Catalysed by 6-phosphogluconate dehydrogenase: gnd.
(4) D-Ribulose 5-phosphate <=> D-Xylulose 5-phosphate (R01529, EC 5.1.3.1). Catalysed by ribulose-phosphate 3-epimerase: rpe (LHA26_07495).
(5) From the product of step 3: D-Ribulose 5-phosphate <=> D-Ribose 5-phosphate. D-Ribose 5-phosphate <=> D-Ribulose 5-phosphate (R01056, EC 5.3.1.6). Catalysed by ribose 5-phosphate isomerase A: rpiA (LHA26_14145); ribose 5-phosphate isomerase B: rpiB (LHA26_13530).
(6) D-Ribose 5-phosphate + D-Xylulose 5-phosphate <=> Sedoheptulose 7-phosphate + D-Glyceraldehyde 3-phosphate. Sedoheptulose 7-phosphate + D-Glyceraldehyde 3-phosphate <=> D-Ribose 5-phosphate + D-Xylulose 5-phosphate (R01641, EC 2.2.1.1). Catalysed by transketolase: tkt (LHA26_14140).
(7) Sedoheptulose 7-phosphate + D-Glyceraldehyde 3-phosphate <=> D-Erythrose 4-phosphate + D-Fructose 6-phosphate (R08575, EC 2.2.1.2). Catalysed by transaldolase / glucose-6-phosphate isomerase: LHA26_14135.
(8) D-Erythrose 4-phosphate + D-Xylulose 5-phosphate <=> D-Fructose 6-phosphate + D-Glyceraldehyde 3-phosphate. D-Fructose 6-phosphate + D-Glyceraldehyde 3-phosphate <=> D-Erythrose 4-phosphate + D-Xylulose 5-phosphate (R01067, EC 2.2.1.1). Catalysed by transketolase: tkt.
(9) D-Fructose 6-phosphate <=> alpha-D-Glucose 6-phosphate. alpha-D-Glucose 6-phosphate <=> D-Fructose 6-phosphate (R13199, EC 5.3.1.9). Catalysed by transaldolase / glucose-6-phosphate isomerase: LHA26_14135.
(10) alpha-D-Glucose 6-phosphate <=> beta-D-Glucose 6-phosphate (R02739, EC 5.3.1.9). Catalysed by transaldolase / glucose-6-phosphate isomerase: LHA26_14135.

Reaction sequence 2
(1) beta-D-Glucose 6-phosphate <=> D-Glucono-1,5-lactone 6-phosphate. Reaction R02736 (zwf), as in step 1 of reaction sequence 1.
(2) D-Glucono-1,5-lactone 6-phosphate <=> 6-Phospho-D-gluconate. Reaction R02035 (pgl), as in step 2 of reaction sequence 1.
(3) 6-Phospho-D-gluconate <=> 2-Dehydro-3-deoxy-6-phospho-D-gluconate. 6-Phospho-D-gluconate <=> 2-Dehydro-3-deoxy-6-phospho-D-gluconate + H2O (R02036, EC 4.2.1.12). Catalysed by phosphogluconate dehydratase: edd (LHA26_06550).
(4) 2-Dehydro-3-deoxy-6-phospho-D-gluconate <=> D-Glyceraldehyde 3-phosphate + Pyruvate (R05605, EC 4.1.2.14). Catalysed by 2-dehydro-3-deoxyphosphogluconate aldolase / (4S)-4-hydroxy-2-oxoglutarate aldolase: eda (LHA26_06555).

Reaction sequence 3
(1) Phosphoenolpyruvate + CO2 <=> Oxaloacetate. Orthophosphate + Oxaloacetate <=> H2O + Phosphoenolpyruvate + CO2 (R00345, EC 4.1.1.31). Catalysed by phosphoenolpyruvate carboxylase: ppc (LHA26_06980).
(2) Oxaloacetate <=> (S)-Malate. (S)-Malate + NAD+ <=> Oxaloacetate + NADH + H+ (R00342, EC 1.1.1.37). Catalysed by malate dehydrogenase: mdh (LHA26_03785).

Reaction sequence 4
(1) (S)-Malate <=> Pyruvate + CO2. (S)-Malate + NADP+ <=> Pyruvate + CO2 + NADPH + H+ (R00216, EC 1.1.1.40). Catalysed by malate dehydrogenase (oxaloacetate-decarboxylating)(NADP+): LHA26_02495, LHA26_05410, LHA26_08185.
(2) Pyruvate <=> Phosphoenolpyruvate. ATP + Pyruvate + Orthophosphate <=> AMP + Phosphoenolpyruvate + Diphosphate (R00206, EC 2.7.9.1). Catalysed by pyruvate, orthophosphate dikinase: ppdK (LHA26_13320).

Reaction sequence 5 (genes listed for only part of it)
(1) CO2 + D-Ribulose 1,5-bisphosphate <=> 3-Phospho-D-glycerate. Reaction R00024.
(2) 3-Phospho-D-glycerate <=> 3-Phospho-D-glyceroyl phosphate. ATP + 3-Phospho-D-glycerate <=> ADP + 3-Phospho-D-glyceroyl phosphate (R01512, EC 2.7.2.3). Catalysed by phosphoglycerate kinase: LHA26_04275.
(3) 3-Phospho-D-glyceroyl phosphate <=> D-Glyceraldehyde 3-phosphate. D-Glyceraldehyde 3-phosphate + Orthophosphate + NAD+ <=> 3-Phospho-D-glyceroyl phosphate + NADH + H+ (R01061, EC 1.2.1.12). Catalysed by glyceraldehyde 3-phosphate dehydrogenase (phosphorylating): gap (LHA26_04285).
(4) D-Glyceraldehyde 3-phosphate <=> Glycerone phosphate (R01015, EC 5.3.1.1). Catalysed by triosephosphate isomerase (TIM): tpiA (LHA26_10650).
(5) D-Glyceraldehyde 3-phosphate + Glycerone phosphate <=> D-Fructose 1,6-bisphosphate. D-Fructose 1,6-bisphosphate <=> Glycerone phosphate + D-Glyceraldehyde 3-phosphate (R01068, EC 4.1.2.13). Catalysed by fructose-bisphosphate aldolase, class I: LHA26_02675.
(6) D-Fructose 1,6-bisphosphate <=> D-Fructose 6-phosphate. D-Fructose 1,6-bisphosphate + H2O <=> D-Fructose 6-phosphate + Orthophosphate (R00762, EC 3.1.3.11). Catalysed by fructose-1,6-bisphosphatase I: LHA26_18745.
(7) D-Fructose 6-phosphate + D-Glyceraldehyde 3-phosphate <=> D-Erythrose 4-phosphate + D-Xylulose 5-phosphate. Reaction R01067 (tkt), as in step 8 of reaction sequence 1.
(8) D-Erythrose 4-phosphate + Glycerone phosphate <=> Sedoheptulose 1,7-bisphosphate. Sedoheptulose 1,7-bisphosphate <=> Glycerone phosphate + D-Erythrose 4-phosphate (R01829, EC 4.1.2.13). Catalysed by fructose-bisphosphate aldolase, class I: LHA26_02675.
(9) From the product of step 7: D-Erythrose 4-phosphate + D-Fructose 6-phosphate <=> Sedoheptulose 7-phosphate + D-Glyceraldehyde 3-phosphate. Reaction R08575 (LHA26_14135), as in step 7 of reaction sequence 1.
(10) From the product of step 8: Sedoheptulose 1,7-bisphosphate <=> Sedoheptulose 7-phosphate. Reaction R01845.
(11) Sedoheptulose 7-phosphate + D-Glyceraldehyde 3-phosphate <=> D-Ribose 5-phosphate + D-Xylulose 5-phosphate. Reaction R01641 (tkt), as in step 6 of reaction sequence 1.
(12) D-Ribose 5-phosphate <=> D-Ribulose 5-phosphate. Reaction R01056 (rpiA, rpiB), as in step 5 of reaction sequence 1.
(13) From the product of step 11: D-Xylulose 5-phosphate <=> D-Ribulose 5-phosphate. Reaction R01529 (rpe), as in step 4 of reaction sequence 1.
(14) D-Ribulose 5-phosphate <=> D-Ribulose 1,5-bisphosphate. Reaction R01523.

Reaction sequence 6 (genes listed for only part of it)
(1) Acetyl-CoA <=> Pyruvate. Reaction R01196 or R10866.
(2) Pyruvate <=> Phosphoenolpyruvate. Reaction R00206 (ppdK), as in step 2 of reaction sequence 4.
(3) Phosphoenolpyruvate <=> Oxaloacetate. Reaction R00345 (ppc), as in step 1 of reaction sequence 3.
(4) Oxaloacetate <=> (S)-Malate. Reaction R00342 (mdh), as in step 2 of reaction sequence 3.
(5) (S)-Malate <=> Fumarate. (S)-Malate <=> Fumarate + H2O (R01082, EC 4.2.1.2). Catalysed by fumarate hydratase, class I: LHA26_14020; fumarate hydratase, class II: fumC (LHA26_05415), fumC (LHA26_06565).
(6) Fumarate <=> Succinate. Quinone + Succinate <=> Hydroquinone + Fumarate (R02164, EC 1.3.5.1). Catalysed by succinate dehydrogenase flavoprotein subunit: sdhA (LHA26_03805); succinate dehydrogenase iron-sulfur subunit: LHA26_03800; succinate dehydrogenase membrane anchor subunit: sdhD (LHA26_03810).
(7) Succinate <=> Succinyl-CoA. ATP + Succinate + CoA <=> ADP + Orthophosphate + Succinyl-CoA (R00405, EC 6.2.1.5). Catalysed by succinyl-CoA synthetase alpha subunit: sucD (LHA26_03775); succinyl-CoA synthetase beta subunit: sucC (LHA26_07885).
(8) Succinyl-CoA <=> 2-Oxoglutarate. Reaction R01197.
(9) 2-Oxoglutarate <=> Isocitrate. Isocitrate + NADP+ <=> 2-Oxoglutarate + CO2 + NADPH + H+ (R00267, EC 1.1.1.42). Catalysed by isocitrate dehydrogenase: LHA26_14540.
(10) Isocitrate <=> cis-Aconitate. Isocitrate <=> cis-Aconitate + H2O (R01900, EC 4.2.1.3). Catalysed by aconitate hydratase A / 2-methylisocitrate dehydratase: acnA (LHA26_01265).
(11) cis-Aconitate <=> Citrate. Citrate <=> cis-Aconitate + H2O (R01325, EC 4.2.1.3). Catalysed by aconitate hydratase A / 2-methylisocitrate dehydratase: acnA.
(12) Citrate <=> (3S)-Citryl-CoA. Reaction R01322.
(13) (3S)-Citryl-CoA <=> Oxaloacetate + Acetyl-CoA. Reaction R00354.

Reaction sequence 7
(1) Sulfate <=> Adenylyl sulfate. ATP + Sulfate <=> Diphosphate + Adenylyl sulfate (R00529, EC 2.7.7.4). Catalysed by bifunctional enzyme CysN/CysC: cysN (LHA26_11610); sulfate adenylyltransferase subunit 2: cysD (LHA26_11615).
(2) Adenylyl sulfate <=> 3'-Phosphoadenylyl sulfate. ATP + Adenylyl sulfate <=> ADP + 3'-Phosphoadenylyl sulfate (R00509, EC 2.7.1.25). Catalysed by bifunctional enzyme CysN/CysC: cysN.
(3) 3'-Phosphoadenylyl sulfate <=> Sulfite. Thioredoxin + 3'-Phosphoadenylyl sulfate <=> Thioredoxin disulfide + Sulfite + Adenosine 3',5'-bisphosphate (R02021, EC 1.8.4.8). Catalysed by phosphoadenosine phosphosulfate reductase: LHA26_01180.
(4) Sulfite <=> Hydrogen sulfide. Hydrogen sulfide + 3 NADP+ + 3 H2O <=> Sulfite + 3 NADPH + 3 H+ (R00858, EC 1.8.1.2). Catalysed by sulfite reductase (NADPH) hemoprotein beta-component: LHA26_01170.

Reaction sequence 8 (genes listed for only part of it)
(1) D-Galacturonate <=> D-Tagaturonate (R01983, EC 5.3.1.12). Catalysed by glucuronate isomerase: uxaC (LHA26_14245).
(2) D-Tagaturonate <=> D-Altronate. Reaction R02555.
(3) D-Altronate <=> 2-Dehydro-3-deoxy-D-gluconate. D-Altronate <=> 2-Dehydro-3-deoxy-D-gluconate + H2O (R01540, EC 4.2.1.7). Catalysed by altronate dehydratase large subunit: LHA26_18955.
(4) 2-Dehydro-3-deoxy-D-gluconate <=> 2-Dehydro-3-deoxy-6-phospho-D-gluconate. ATP + 2-Dehydro-3-deoxy-D-gluconate <=> ADP + 2-Dehydro-3-deoxy-6-phospho-D-gluconate (R01541, EC 2.7.1.45). Catalysed by 2-dehydro-3-deoxygluconokinase: LHA26_14635.
(5) 2-Dehydro-3-deoxy-6-phospho-D-gluconate <=> Pyruvate + D-Glyceraldehyde 3-phosphate. Reaction R05605 (eda), as in step 4 of reaction sequence 2.

Further reactions
- Acetyl-CoA <=> Malonyl-CoA. ATP + Acetyl-CoA + HCO3- <=> ADP + Orthophosphate + Malonyl-CoA (R00742, EC 6.4.1.2). Catalysed by acetyl-CoA carboxylase, biotin carboxylase subunit: accC (LHA26_04265); acetyl-CoA carboxylase carboxyl transferase subunit alpha: LHA26_12935; acetyl-CoA carboxylase carboxyl transferase subunit beta: accD (LHA26_12835); acetyl-CoA carboxylase biotin carboxyl carrier protein: accB (LHA26_04260).
- 3-Hydroxypropionyl-CoA <=> Propenoyl-CoA. 3-Hydroxypropionyl-CoA <=> Propenoyl-CoA + H2O (R03045, EC 4.2.1.17). Catalysed by enoyl-CoA hydratase: LHA26_10910.
- Propanoyl-CoA <=> (S)-Methylmalonyl-CoA. ATP + Propanoyl-CoA + HCO3- <=> ADP + Orthophosphate + (S)-Methylmalonyl-CoA (R01859, EC 6.4.1.3). Catalysed by propionyl-CoA carboxylase alpha subunit: LHA26_00215; propionyl-CoA carboxylase beta subunit: LHA26_00240.
- (S)-Methylmalonyl-CoA <=> (R)-Methylmalonyl-CoA. (R)-Methylmalonyl-CoA <=> (S)-Methylmalonyl-CoA (R02765, EC 5.1.99.1). Catalysed by methylmalonyl-CoA/ethylmalonyl-CoA epimerase: mce (LHA26_00230).
- (R)-Methylmalonyl-CoA <=> Succinyl-CoA (R00833, EC 5.4.99.2). Catalysed by methylmalonyl-CoA mutase: scpA (LHA26_00225).
- Crotonoyl-CoA <=> (S)-3-Hydroxybutanoyl-CoA. (S)-3-Hydroxybutanoyl-CoA <=> Crotonoyl-CoA + H2O (R03026, EC 4.2.1.17). Catalysed by enoyl-CoA hydratase: LHA26_10910.
- (S)-3-Hydroxybutanoyl-CoA <=> Acetoacetyl-CoA. (S)-3-Hydroxybutanoyl-CoA + NAD+ <=> Acetoacetyl-CoA + NADH + H+ (R01975, EC 1.1.1.35). Catalysed by 3-hydroxyacyl-CoA dehydrogenase: LHA26_10385.
- Acetoacetyl-CoA <=> Acetyl-CoA. 2 Acetyl-CoA <=> CoA + Acetoacetyl-CoA (R00238, EC 2.3.1.16, 2.3.1.9). Catalysed by acetyl-CoA C-acetyltransferase: LHA26_00235, LHA26_12305; acetyl-CoA acyltransferase: LHA26_10380.
- 2-Hydroxymuconate <=> gamma-Oxalocrotonate (R03966, EC 5.3.2.6). Catalysed by 4-oxalocrotonate tautomerase: LHA26_02950, LHA26_16280, LHA26_16760.
- 2-Hydroxy-5-methyl-cis,cis-muconate <=> 2-Oxo-5-methyl-cis-muconate (R05389, EC 5.3.2.6). Catalysed by 4-oxalocrotonate tautomerase: LHA26_02950, LHA26_16280, LHA26_16760.
- Acetoacetyl-CoA <=> (R)-3-Hydroxybutanoyl-CoA. (R)-3-Hydroxybutanoyl-CoA + NADP+ <=> Acetoacetyl-CoA + NADPH + H+ (R01977, EC 1.1.1.36). Catalysed by acetoacetyl-CoA reductase: phbB (LHA26_06360), phbB (LHA26_15075).
- (2S)-Ethylmalonyl-CoA <=> (2R)-Ethylmalonyl-CoA (R09979, EC 5.1.99.1). Catalysed by methylmalonyl-CoA/ethylmalonyl-CoA epimerase: mce.
- Oxaloacetate + Acetyl-CoA <=> Citrate. Citrate + CoA <=> Acetyl-CoA + H2O + Oxaloacetate (R00351, EC 2.3.3.1). Catalysed by citrate synthase: LHA26_10590.
- Isocitrate <=> Oxalosuccinate. Isocitrate + NADP+ <=> Oxalosuccinate + NADPH + H+ (R01899, EC 1.1.1.42). Catalysed by isocitrate dehydrogenase: LHA26_14540.
- Oxalosuccinate <=> 2-Oxoglutarate. Oxalosuccinate <=> 2-Oxoglutarate + CO2 (R00268, EC 1.1.1.42). Catalysed by isocitrate dehydrogenase: LHA26_14540.
- 2-Oxoglutarate <=> L-Glutamate. L-Glutamate + NADP+ + H2O <=> 2-Oxoglutarate + Ammonia + NADPH + H+ (R00248, EC 1.4.1.13). Catalysed by glutamate synthase (NADPH) large chain: gltB (LHA26_06215); glutamate synthase (NADPH) small chain: LHA26_06205.
- Glutaryl-CoA <=> Crotonoyl-CoA. Glutaryl-CoA + Electron-transferring flavoprotein <=> Crotonoyl-CoA + Reduced electron-transferring flavoprotein + CO2 (R02488, EC 1.3.8.6). Catalysed by glutaryl-CoA dehydrogenase: LHA26_08190.
- L-Lysine <=> D-Lysine (R00460, EC 5.1.1.10). Catalysed by amino-acid racemase: LHA26_14995.
- Glycine <=> L-Serine. 5,10-Methylenetetrahydrofolate + Glycine + H2O <=> Tetrahydrofolate + L-Serine (R00945, EC 2.1.2.1). Catalysed by glycine hydroxymethyltransferase: LHA26_13525.
- 2-Phospho-D-glycerate <=> Phosphoenolpyruvate. 2-Phospho-D-glycerate <=> Phosphoenolpyruvate + H2O (R00658, EC 4.2.1.11). Catalysed by enolase 1/2/3: eno (LHA26_00695).
- trans-Cinnamate <=> cis-3-(3-Carboxyethenyl)-3,5-cyclohexadiene-1,2-diol. trans-Cinnamate + Oxygen + NADH + H+ <=> cis-3-(3-Carboxyethenyl)-3,5-cyclohexadiene-1,2-diol + NAD+ (R06783, EC 1.14.12.19). Catalysed by 3-phenylpropionate/trans-cinnamate dioxygenase ferredoxin reductase component: LHA26_18695.
- 5-Carboxy-2-pentenoyl-CoA <=> (3S)-3-Hydroxyadipyl-CoA. 5-Carboxy-2-pentenoyl-CoA + H2O <=> (3S)-3-Hydroxyadipyl-CoA (R06942, EC 4.2.1.17). Catalysed by enoyl-CoA hydratase: LHA26_10910.
- (3S)-3-Hydroxyadipyl-CoA <=> 3-Oxoadipyl-CoA. (3S)-3-Hydroxyadipyl-CoA + NAD+ <=> 3-Oxoadipyl-CoA + NADH + H+ (R06941, EC 1.1.1.157). Catalysed by 3-hydroxybutyryl-CoA dehydrogenase: LHA26_06985.
- 3-Oxoadipyl-CoA <=> Succinyl-CoA. Succinyl-CoA + Acetyl-CoA <=> CoA + 3-Oxoadipyl-CoA (R00829, EC 2.3.1.16). Catalysed by acetyl-CoA acyltransferase: LHA26_10380.
- Acetate <=> Acetyl phosphate. ATP + Acetate <=> ADP + Acetyl phosphate (R00315, EC 2.7.2.1). Catalysed by acetate kinase: LHA26_18690.
- Acetate <=> Acetyl-CoA. ATP + Acetate + CoA <=> AMP + Diphosphate + Acetyl-CoA (R00235, EC 6.2.1.1). Catalysed by acetyl-CoA synthetase: acs (LHA26_03870).
- 10-Formyltetrahydrofolate <=> 5,10-Methenyltetrahydrofolate. 5,10-Methenyltetrahydrofolate + H2O <=> 10-Formyltetrahydrofolate + H+ (R01655, EC 3.5.4.9). Catalysed by methylenetetrahydrofolate dehydrogenase (NADP+) / methenyltetrahydrofolate cyclohydrolase: folD (LHA26_07045).
- 5,10-Methenyltetrahydrofolate <=> 5,10-Methylenetetrahydrofolate. 5,10-Methylenetetrahydrofolate + NADP+ <=> 5,10-Methenyltetrahydrofolate + NADPH (R01220, EC 1.5.1.5). Catalysed by methylenetetrahydrofolate dehydrogenase (NADP+) / methenyltetrahydrofolate cyclohydrolase: folD.
- 5,10-Methylenetetrahydrofolate <=> 5-Methyltetrahydrofolate. 5-Methyltetrahydrofolate + NAD+ <=> 5,10-Methylenetetrahydrofolate + NADH + H+ (R07168, EC 1.5.1.54). Catalysed by methylenetetrahydrofolate reductase (NADH): metF (LHA26_11990).
- Nicotinate <=> 6-Hydroxynicotinate. Nicotinate + H2O + 2 Ferricytochrome <=> 6-Hydroxynicotinate + 2 Ferrocytochrome + 2 H+ (R09473, EC 1.17.2.1). Catalysed by nicotinate dehydrogenase subunit A: LHA26_16425; nicotinate dehydrogenase subunit B: LHA26_16420.
- (2R)-3-Sulfolactate <=> 3-Sulfopyruvate. (2R)-3-Sulfolactate + NAD+ <=> 3-Sulfopyruvate + NADH + H+ (R07136, EC 1.1.1.37). Catalysed by malate dehydrogenase: mdh.
- L-Aspartate <=> 4-Phospho-L-aspartate. ATP + L-Aspartate <=> ADP + 4-Phospho-L-aspartate (R00480, EC 2.7.2.4). Catalysed by aspartate kinase: LHA26_04885.
- 4-Phospho-L-aspartate <=> L-Aspartate 4-semialdehyde. L-Aspartate 4-semialdehyde + Orthophosphate + NADP+ <=> 4-Phospho-L-aspartate + NADPH + H+ (R02291, EC 1.2.1.11). Catalysed by aspartate-semialdehyde dehydrogenase: LHA26_01245.
- 3-Oxopropanoate <=> Acetyl-CoA. 3-Oxopropanoate + CoA + NAD+ <=> Acetyl-CoA + CO2 + NADH + H+ (R00705, EC 1.2.1.18, 1.2.1.27). Catalysed by malonate-semialdehyde dehydrogenase (acetylating) / methylmalonate-semialdehyde dehydrogenase: LHA26_10920.
- 3-Oxopropanoate <=> Acetyl-CoA. 3-Oxopropanoate + CoA + NADP+ <=> Acetyl-CoA + CO2 + NADPH + H+ (R00706, EC 1.2.1.18). Catalysed by malonate-semialdehyde dehydrogenase (acetylating) / methylmalonate-semialdehyde dehydrogenase: LHA26_10920.
- 3-(Methylthio)propanoyl-CoA <=> 3-(Methylthio)acryloyl-CoA. 3-(Methylthio)propanoyl-CoA + Acceptor <=> 3-(Methylthio)acryloyl-CoA + Reduced acceptor (R11130, EC 1.3.99.41). Catalysed by 3-(methylsulfanyl)propanoyl-CoA dehydrogenase: LHA26_10390.
- (Z)-But-2-ene-1,2,3-tricarboxylate <=> (2S,3R)-3-Hydroxybutane-1,2,3-tricarboxylate. (2S,3R)-3-Hydroxybutane-1,2,3-tricarboxylate <=> (Z)-But-2-ene-1,2,3-tricarboxylate + H2O (R04425, EC 4.2.1.99). Catalysed by aconitate hydratase A / 2-methylisocitrate dehydratase: acnA.
- Fumarate + Acetoacetate <=> 4-Fumarylacetoacetate. Acetoacetate + Fumarate <=> 4-Fumarylacetoacetate + H2O (R01364, EC 3.7.1.2). Catalysed by fumarylacetoacetase: fahA (LHA26_10345).
- (S)-Malate <=> Glyoxylate. (S)-Malate + CoA <=> Acetyl-CoA + H2O + Glyoxylate (R00472, EC 2.3.3.9). Catalysed by malate synthase: LHA26_06575.
- Pyruvate <=> Phosphoenolpyruvate. ATP + Pyruvate <=> ADP + Phosphoenolpyruvate (R00200, EC 2.7.1.40). Catalysed by pyruvate kinase: pyk (LHA26_05885).
- Pyruvate <=> Acetyl-CoA. Pyruvate + CoA + NAD+ <=> Acetyl-CoA + CO2 + NADH + H+ (R00209, EC 1.2.1.104). Catalysed by pyruvate dehydrogenase E1 component subunit alpha: pdhA (LHA26_00685), pdhA (LHA26_19795); pyruvate dehydrogenase E1 component subunit beta: LHA26_00680; dihydrolipoyl dehydrogenase: LHA26_02010, lpdA (LHA26_03760), lpdA (LHA26_10955); pyruvate dehydrogenase E2 component (dihydrolipoyllysine-residue acetyltransferase): LHA26_10945.
- Succinate semialdehyde <=> Succinate. Succinate semialdehyde + NAD+ + H2O <=> Succinate + NADH + H+ (R00713, EC 1.2.1.16, 1.2.1.24). Catalysed by succinate-semialdehyde dehydrogenase: LHA26_05465.
- Succinate semialdehyde <=> Succinate. Succinate semialdehyde + NADP+ + H2O <=> Succinate + NADPH + H+ (R00714, EC 1.2.1.16). Catalysed by succinate-semialdehyde dehydrogenase: LHA26_05465.
- (S)-3-Hydroxybutanoyl-CoA <=> Acetoacetyl-CoA. (S)-3-Hydroxybutanoyl-CoA + NADP+ <=> Acetoacetyl-CoA + NADPH + H+ (R01976, EC 1.1.1.157). Catalysed by 3-hydroxybutyryl-CoA dehydrogenase: LHA26_06985.
- Oxaloacetate <=> Phosphoenolpyruvate. GTP + Oxaloacetate <=> GDP + Phosphoenolpyruvate + CO2 (R00431, EC 4.1.1.32). Catalysed by phosphoenolpyruvate carboxykinase (GTP): LHA26_02300.
- Oxaloacetate <=> Phosphoenolpyruvate. ITP + Oxaloacetate <=> IDP + Phosphoenolpyruvate + CO2 (R00726, EC 4.1.1.32). Catalysed by phosphoenolpyruvate carboxykinase (GTP): LHA26_02300.
- L-Glutamate <=> L-Glutamine. 2 L-Glutamate + NADP+ <=> L-Glutamine + 2-Oxoglutarate + NADPH + H+ (R00114, EC 1.4.1.13). Catalysed by glutamate synthase (NADPH) large chain: gltB; glutamate synthase (NADPH) small chain: LHA26_06205.

Name of this pathway: Microbial metabolism in diverse environments - Sphingomonas morindae
KEGG pathway smor01120
Class: Pathway map
